Transport [c, er] in Saccharomyces cerevisiae S288C
Subsystem of Model Exported from COBRA Toolbox (hongzhonglu/yeast_GEM_multi_omics_analysis), a genome-scale metabolic model of Saccharomyces cerevisiae S288C. It holds 27 reactions and 3 genes.

1. 1D-myo-inositol 1-phosphate transport (r_1562)
   1D-myo-inositol 1-phosphate (s_0127) <-> 1D-myo-inositol 1-phosphate (s_0126)  (cytoplasm)

2. ADP transport (r_1645)
   ADP (s_0394) <-> ADP (s_0395)  (cytoplasm)

3. ATP transport (r_1661)
   ATP (s_0434) <-> ATP (s_0435)  (cytoplasm)

4. CO2 transport (r_1691)
   CO2 (s_0456) <-> CO2 (s_0457)  (cytoplasm)

5. coenzyme A transport (r_1698)
   CoA (s_0529) <-> CoA (s_0530)  (cytoplasm)

6. dolichol phosphate transport (r_1748)
   dolichyl phosphate (s_0645) <-> dolichyl phosphate (s_0646)  (cytoplasm)

7. ergosta-5,6,22,24,(28)-tetraen-3beta-ol transport (r_1754)
   ergosta-5,7,22,24(28)-tetraen-3beta-ol (s_0662) <-> ergosta-5,7,22,24(28)-tetraen-3beta-ol (s_0663)  (cytoplasm)

8. ergosterol transport (r_1758)
   ergosterol (s_0667) <-> ergosterol (s_0666)  (cytoplasm)

9. H+ diffusion (r_1825)
   H+ (s_0794) <-> H+ (s_0795)  (cytoplasm)

10. hexacosanoyl-CoA transport (r_1833)
   hexacosanoyl-CoA (s_0816) <-> hexacosanoyl-CoA (s_0817)  (cytoplasm)

11. mannan transport (r_1932)
   mannan (s_1107) <-> mannan (s_1108)  (cytoplasm)

12. NADP(+) transport (r_1963)
   NADP(+) (s_1207) <-> NADP(+) (s_1208)  (cytoplasm)

13. NADPH transport (r_1964)
   NADPH (s_1212) <-> NADPH (s_1213)  (cytoplasm)

14. O2 transport (r_1977)
   oxygen (s_1275) <-> oxygen (s_1276)  (cytoplasm)

15. palmitoyl-CoA transport (r_1995)
   palmitoyl-CoA (s_1302) <-> palmitoyl-CoA (s_1303)  (cytoplasm)

16. squalene transport (r_2053)
   squalene (s_1447) <-> squalene (s_1448)  (cytoplasm)

17. squalene-2,3-epoxide transport (r_2054)
   (S)-2,3-epoxysqualene (s_0038) <-> (S)-2,3-epoxysqualene (s_0037)  (cytoplasm)

18. tetracosanoyl-CoA transport (r_2063)
   tetracosanoyl-CoA (s_1479) <-> tetracosanoyl-CoA (s_1480)  (cytoplasm)

19. water diffusion (r_2094)
   H2O (s_0803) <-> H2O (s_0804)  (cytoplasm)
   Genes: AQY2 [YLL052C] or AQY1 [YPR192W]

20. long-chain base transport (r_4055)
   long-chain base backbone (s_3726) -> long-chain base backbone (s_3727)  (cytoplasm)
   Note: pseudo-reaction part of the SLIMEr formalism (PR #112); units in mg/gDWh

21. long-chain base phosphate transport (r_4056)
   long-chain base phosphate backbone (s_3728) -> long-chain base phosphate backbone (s_3729)  (cytoplasm)
   Note: pseudo-reaction part of the SLIMEr formalism (PR #112); units in mg/gDWh

22. Manganese-transporting ATPase 1 (EC 3.6.3.-) (r_4181)
   ATP + H2O + Mn(2+) <-> ADP + H+ + phosphate + Mn(2+)  (cytoplasm)
   Genes: SPF1 [YEL031W]
   Note: added after new annotation (PR #142)

23. acetate transport (r_4602)
   acetate (s_0362) <-> acetate (s_0363)  (cytoplasm)

24. O-phosphoethanolamine transport (r_4606)
   H+ (s_0794) + O-phosphoethanolamine (s_1239) <-> H+ (s_0795) + O-phosphoethanolamine (s_1240)  (cytoplasm)

25. UMP transport (r_4616)
   UMP (s_1545) <-> UMP (s_3781)  (cytoplasm)

26. glutathione transport (r_4618)
   glutathione (s_0750) <-> glutathione (s_3831)  (cytoplasm)

27. UDP-D-glucose transport (r_4627)
   UDP-D-glucose (s_1543) <-> UDP-D-glucose (s_4015)  (cytoplasm)